One subsystem of EMBL GEMs Rhizobium leguminosarum bv trifolii WSM2304, a genome-scale metabolic model of Rhizobium leguminosarum bv trifolii WSM2304: 7 reactions and 6 genes.
The model file names no subsystems; reactions are grouped by the subsystem or pathway that their identifiers have in BiGG, VMH, KEGG or MetaCyc, so a group may be only a fragment of its pathway.

1. 3-hydroxyacyl-CoA dehydratase (3-hydroxyisobutyryl-CoA) (mitochondria), EC 4.2.1.17
   H2O + 2-Methylprop-2-enoyl-CoA => (S)-3-Hydroxyisobutyryl-CoA  (cytosol)

2. 2 Methylprop 2 enoyl CoA  2 Methylbut 2 enoyl CoA, EC 4.2.1.17
   H2O + Trans-2-Methylbut-2-enoyl-CoA <=> (S)-3-Hydroxy-2-methylbutyryl-CoA  (cytosol)
   Genes: WP_012559780.1

3. 3 hydroxyacyl CoA dehydrogenase  2 Methylacetoacetyl CoA, EC 1.1.1.35
   Nicotinamide adenine dinucleotide + (S)-3-Hydroxy-2-methylbutyryl-CoA <=> H+ + Nicotinamide adenine dinucleotide - reduced + 2-Methyl-3-acetoacetyl-CoA  (cytosol)

4. 2-Methylacetyl-CoA thiolase, EC 2.3.1.9
   Coenzyme A + 2-Methyl-3-acetoacetyl-CoA => Acetyl-CoA + Propanoyl-CoA  (cytosol)
   Genes: WP_012559315.1

5. 2-oxoisovalerate dehydrogenase (acylating; 4-methyl-2-oxopentaoate), EC 1.2.1.25
   4-Methyl-2-oxopentanoate + Coenzyme A + Nicotinamide adenine dinucleotide => CO2 + Nicotinamide adenine dinucleotide - reduced + Isovaleryl-CoA  (cytosol)
   Genes: WP_012555463.1 and WP_012555465.1 and WP_012555466.1 and WP_041672015.1

6. 2-oxoisovalerate dehydrogenase (acylating; 3-methyl-2-oxobutanoate), EC 1.2.1.25
   3-Methyl-2-oxobutanoate + Coenzyme A + Nicotinamide adenine dinucleotide => CO2 + Nicotinamide adenine dinucleotide - reduced + Isobutyryl-CoA  (cytosol)
   Genes: WP_012555463.1 and WP_012555465.1 and WP_012555466.1 and WP_041672015.1

7. 2-oxoisovalerate dehydrogenase (acylating; 3-methyl-2-oxopentanoate), EC 1.2.1.25
   (S)-3-Methyl-2-oxopentanoate + Coenzyme A + Nicotinamide adenine dinucleotide => CO2 + Nicotinamide adenine dinucleotide - reduced + 2-Methylbutanoyl-CoA  (cytosol)
   Genes: WP_012555463.1 and WP_012555465.1 and WP_012555466.1 and WP_041672015.1

Subsystem: Valine, leucine and isoleucine degradation